Phosphatidylcholine Biosynthesis PC(16:1(9Z)/22:0) (SMP0014352, PW015223)

Organism: Homo sapiens
Category: Metabolite Pathway / Metabolic

Steps
1. Ethanolamine + Adenosine triphosphate => Adenosine diphosphate + Hydrogen Ion + O-Phosphoethanolamine; enzyme: Choline kinase alpha (CHKA); EC 2.7.1.82
2. Cytidine triphosphate + O-Phosphoethanolamine => CDP-Ethanolamine + Pyrophosphate; enzyme: Ethanolamine-phosphate cytidylyltransferase (PCYT2); EC 2.7.7.14
3. CDP-Ethanolamine + DG(16:1(9Z)/22:0/0:0) => Cytidine monophosphate + PE(16:1(9Z)/22:0); enzyme: Choline/ethanolaminephosphotransferase 1 (CEPT1)
4. PE(16:1(9Z)/22:0) + S-Adenosylmethionine => S-Adenosylhomocysteine + PE-NMe(16:1(9Z)/22:0); enzyme: Phosphatidylethanolamine N-methyltransferase (PEMT)
5. S-Adenosylmethionine + PE-NMe(16:1(9Z)/22:0) => S-Adenosylhomocysteine + PE-NMe2(16:1(9Z)/22:0); enzyme: Phosphatidylethanolamine N-methyltransferase (PEMT); EC 2.1.1.71
6. PE-NMe2(16:1(9Z)/22:0) + S-Adenosylmethionine => S-Adenosylhomocysteine + PC(16:1(9Z)/22:0); enzyme: Phosphatidylethanolamine N-methyltransferase (PEMT); EC 2.1.1.71
7. Choline + Adenosine triphosphate => Adenosine diphosphate + Phosphorylcholine; enzyme: Choline kinase alpha (CHKA)
8. Cytidine triphosphate + Phosphorylcholine => CDP-Choline + Pyrophosphate; enzyme: Choline-phosphate cytidylyltransferase A (PCYT1A); EC 2.7.7.15
9. CDP-Choline + DG(16:1(9Z)/22:0/0:0) => Cytidine monophosphate + Hydrogen Ion + PC(16:1(9Z)/22:0); enzyme: Choline/ethanolaminephosphotransferase 1 (CEPT1)
10. PS(16:1(9Z)/22:0) => Carbon dioxide + PE(16:1(9Z)/22:0); enzyme: Phosphatidylserine decarboxylase proenzyme (PISD)

Proteins
Phosphatidylethanolamine N-methyltransferase (PEMT, Q9UBM1); Phosphatidylserine decarboxylase proenzyme (PISD, Q9UG56); Ethanolamine-phosphate cytidylyltransferase (PCYT2, Q99447); Choline/ethanolaminephosphotransferase 1 (CEPT1, Q9Y6K0); Choline kinase alpha (CHKA, P35790); Choline-phosphate cytidylyltransferase A (PCYT1A, P49585)

Metabolites
Adenosine diphosphate; Adenosine triphosphate; CDP-Choline; CDP-Ethanolamine; Carbon dioxide; Choline; Cytidine monophosphate; Cytidine triphosphate; DG(16:1(9Z)/22:0/0:0); Ethanolamine; Hydrogen Ion; O-Phosphoethanolamine; PC(16:1(9Z)/22:0); PE(16:1(9Z)/22:0); PE-NMe(16:1(9Z)/22:0); PE-NMe2(16:1(9Z)/22:0); PS(16:1(9Z)/22:0); Phosphorylcholine; Pyrophosphate; S-Adenosylhomocysteine; S-Adenosylmethionine

Description
Phosphatidylcholines (PC) are a class of phospholipids that incorporate a phosphocholine headgroup into a diacylglycerol backbone. They are the most abundant phospholipid in eukaryotic cell membranes and has both structural and signalling roles. In eukaryotes, there exist two phosphatidylcholine biosynthesis pathways: the Kennedy pathway and the methylation pathway. The Kennedy pathway begins with the direct phosphorylation of free choline into phosphocholine followed by conversion into CDP-choline and subsequently phosphatidylcholine. It is the major synthesis route in animals. The methylation pathway involves the 3 successive methylations of phosphatidylethanolamine to form phosphatidylcholine. The first reaction of the Kennedy pathway involves the cytosol-localized enzyme choline/ethanolamine kinase catalyzing the conversion of choline into phosphocholine. Second, choline-phosphate cytidylyltransferase, localized to the endoplasmic reticulum membrane, catalyzes the conversion of phosphocholine to CDP-choline. Last, choline/ethanolaminephosphotransferase catalyzes phosphatidylcholine biosynthesis from CDP-choline. It requires either magnesium or manganese ions as cofactors. A parallel Kennedy pathway forms phosphatidylethanolamine from ethanolamine - the only difference being a different enzyme, ethanolamine-phosphate cytidylyltransferase, catalyzing the second step. Phosphatidylethanolamine is also synthesized from phosphatidylserine in the mitochondrial membrane by phosphatidylserine decarboxylase. Phosphatidylethanolamine funnels into the methylation pathway in which phosphatidylethanolamine N-methyltransferase (PEMT) then catalyzes three sequential N-methylation steps to convert phosphatidylethanolamine to phosphatidylcholine. PEMT uses S-adenosyl-L-methionine as a methyl donor.

References
PMID 19915674, PMID 22791820, PMID 10893425, PMID 24387990, PMID 24387991, PMID 7918629, PMID 9083101, PMID 14702039